Path2Models BMID000000141734: Glycerolipid metabolism
Organism: Odoribacter splanchnicus (strain ATCC 29572 / DSM 20712 / JCM 15291 / NCTC 10825 / 1651/6)
7 reactions and 7 genes.
The model assigns no subsystems; reactions are grouped by the KEGG pathway of their KEGG reaction, so a group may be only a fragment of its pathway. Arrows are two-way because the pipeline did not curate directions.

- H(+) + 3-phospho-D-glycerate + ADP <=> D-glycerate + ATP in the intracellular. ATP:(R)-glycerate 3-phosphotransferase (EC 2.7.1.31), encoded by Odosp_0468 or MetaCyc_GI68_471_MONOMER.
- H(+) + sn-glycerol 3-phosphate(2-) + ADP <=> ATP + alditol in the intracellular. ATP:glycerol 3-phosphotransferase (EC 2.7.1.30), encoded by Odosp_3322 or MetaCyc_GI68_3382_MONOMER.
- H2O + sn-glycerol 3-phosphate(2-) <=> alditol + phosphate in the intracellular. sn-glycerol-3-phosphate phosphohydrolase (EC 3.1.3.21), encoded by Odosp_3322.
- H(+) + a 1,2-diacylglycerol-3-phosphate + ADP <=> ATP + 1,2-diacyl-sn-glycerol in the intracellular. ATP:1,2-diacylglycerol 3-phosphotransferase (EC 2.7.1.107), encoded by Odosp_1574 or MetaCyc_GI68_1423_MONOMER or MetaCyc_GI68_1593_MONOMER.
- 1,2-diacyl-sn-glycerol + phosphate <=> a 1,2-diacylglycerol-3-phosphate + H2O in the intracellular. 1,2-diacyl-sn-glycerol 3-phosphate phosphohydrolase (EC 3.1.3.4, 3.1.3.81), encoded by Odosp_1574.
- a 1,2-diacylglycerol-3-phosphate + CoA <=> 1-acyl-sn-glycerol 3-phosphate + acyl-CoA in the intracellular. acyl-CoA:1-acyl-sn-glycerol-3-phosphate 2-O-acyltransferase (EC 2.3.1.51), no gene assigned.
- CoA + 1-acyl-sn-glycerol 3-phosphate <=> acyl-CoA + sn-glycerol 3-phosphate(2-) in the intracellular. acyl-CoA:sn-glycerol-3-phosphate 1-O-acyltransferase (EC 2.3.1.15), no gene assigned.

Genes: Odosp_0468, MetaCyc_GI68_471_MONOMER, Odosp_3322, MetaCyc_GI68_3382_MONOMER, Odosp_1574, MetaCyc_GI68_1423_MONOMER, MetaCyc_GI68_1593_MONOMER